Nucleotide metabolism - Bartonella sp. WD16.2
KEGG pathway barw01232
Organism: Bartonella sp. WD16.2 (Prokaryotes > Bacteria > Alphaproteobacteria > Bartonella)
Derived from the reference map by orthology, which does not show that the pathway is active here.
Class: Pathway map

## Deoxyribonucleotide biosynthesis, ADP/GDP/CDP/UDP => dATP/dGTP/dCTP/dUTP (module M00053, complete in this genome)
1. ADP => dADP. dADP + Thioredoxin disulfide + H2O <=> Thioredoxin + ADP (R02017, EC 1.17.4.1). Catalysed by ribonucleoside-diphosphate reductase alpha chain: BWD162_002040; ribonucleoside-diphosphate reductase beta chain: BWD162_002050.
2. dADP <=> dATP. ATP + dADP <=> ADP + dATP (R01137, EC 2.7.4.6). Catalysed by nucleoside-diphosphate kinase: BWD162_003630.
3. New starting compound: GDP => dGDP. dGDP + Thioredoxin disulfide + H2O <=> GDP + Thioredoxin (R02019, EC 1.17.4.1). Catalysed by ribonucleoside-diphosphate reductase alpha chain: BWD162_002040; ribonucleoside-diphosphate reductase beta chain: BWD162_002050.
4. dGDP <=> dGTP. ATP + dGDP <=> ADP + dGTP (R01857, EC 2.7.4.6). Catalysed by nucleoside-diphosphate kinase: BWD162_003630.
5. New starting compound: CDP => dCDP. dCDP + Thioredoxin disulfide + H2O <=> Thioredoxin + CDP (R02024, EC 1.17.4.1). Catalysed by ribonucleoside-diphosphate reductase alpha chain: BWD162_002040; ribonucleoside-diphosphate reductase beta chain: BWD162_002050.
6. dCDP <=> dCTP. ATP + dCDP <=> ADP + dCTP (R02326, EC 2.7.4.6). Catalysed by nucleoside-diphosphate kinase: BWD162_003630.
7. New starting compound: UDP <=> dUDP. dUDP + Thioredoxin disulfide + H2O <=> Thioredoxin + UDP (R02018, EC 1.17.4.1). Catalysed by ribonucleoside-diphosphate reductase alpha chain: BWD162_002040; ribonucleoside-diphosphate reductase beta chain: BWD162_002050.
8. dUDP <=> dUTP. ATP + dUDP <=> ADP + dUTP (R02331, EC 2.7.4.6). Catalysed by nucleoside-diphosphate kinase: BWD162_003630.

## Pyrimidine deoxyribonucleotide biosynthesis, UDP => dTTP (module M00938, complete in this genome)
1. UDP <=> dUDP. Reaction R02018 (BWD162_002040, BWD162_002050), as in step 7 of module M00053.
2. dUDP <=> dUTP. Reaction R02331 (BWD162_003630), as in step 8 of module M00053.
3. dUTP => dUMP. dUTP + H2O <=> dUMP + Diphosphate (R02100, EC 3.6.1.23). Catalysed by dUTP diphosphatase: BWD162_013070.
4. dUMP => dTMP. dUMP + 5,10-Methylenetetrahydrofolate <=> Dihydrofolate + dTMP (R02101, EC 2.1.1.45). Catalysed by thymidylate synthase: BWD162_009020.
5. dTMP => dTDP. ATP + dTMP <=> ADP + dTDP (R02094, EC 2.7.4.9). Catalysed by dTMP kinase: BWD162_006110.
6. dTDP <=> dTTP. ATP + dTDP <=> ADP + dTTP (R02093, EC 2.7.4.6). Catalysed by nucleoside-diphosphate kinase: BWD162_003630.

## Guanine ribonucleotide biosynthesis, IMP => GDP,GTP (module M00050, complete in this genome)
1. IMP => Xanthosine 5'-phosphate. IMP + NAD+ + H2O <=> Xanthosine 5'-phosphate + NADH + H+ (R01130, EC 1.1.1.205). Catalysed by IMP dehydrogenase: BWD162_001890.
2. Xanthosine 5'-phosphate => GMP. ATP + Xanthosine 5'-phosphate + Ammonia <=> AMP + Diphosphate + GMP (R01230, EC 6.3.5.2). Catalysed by GMP synthase (glutamine-hydrolysing): BWD162_001930, BWD162_014160. Alternatively: ATP + Xanthosine 5'-phosphate + L-Glutamine + H2O <=> AMP + Diphosphate + GMP + L-Glutamate (R01231, EC 6.3.5.2). Catalysed by GMP synthase (glutamine-hydrolysing): BWD162_001930, BWD162_014160.
3. GMP <=> GDP. ATP + GMP <=> ADP + GDP (R00332, EC 2.7.4.8). Catalysed by guanylate kinase: BWD162_003490.
4. GDP <=> GTP. ATP + GDP <=> ADP + GTP (R00330, EC 2.7.4.6). Catalysed by nucleoside-diphosphate kinase: BWD162_003630.

## Pyrimidine ribonucleotide biosynthesis, UMP => UDP/UTP,CDP/CTP (module M00052, complete in this genome)
1. UMP <=> UDP. ATP + UMP <=> ADP + UDP (R00158, EC 2.7.4.22). Catalysed by uridylate kinase: BWD162_004340.
2. UDP <=> UTP. ATP + UDP <=> ADP + UTP (R00156, EC 2.7.4.6). Catalysed by nucleoside-diphosphate kinase: BWD162_003630.
3. UTP => CTP. ATP + UTP + Ammonia <=> ADP + Orthophosphate + CTP (R00571, EC 6.3.4.2). Catalysed by CTP synthase: BWD162_003780. Alternatively: ATP + UTP + L-Glutamine + H2O <=> ADP + Orthophosphate + CTP + L-Glutamate (R00573, EC 6.3.4.2). Catalysed by CTP synthase: BWD162_003780.
4. CTP <=> CDP. ATP + CDP <=> ADP + CTP (R00570, EC 2.7.4.6). Catalysed by nucleoside-diphosphate kinase: BWD162_003630.

## Adenine ribonucleotide biosynthesis, IMP => ADP,ATP (module M00049, complete in this genome)
1. IMP => N6-(1,2-Dicarboxyethyl)-AMP. GTP + IMP + L-Aspartate <=> GDP + Orthophosphate + N6-(1,2-Dicarboxyethyl)-AMP (R01135, EC 6.3.4.4). Catalysed by adenylosuccinate synthase: BWD162_001210.
2. N6-(1,2-Dicarboxyethyl)-AMP => AMP. N6-(1,2-Dicarboxyethyl)-AMP <=> Fumarate + AMP (R01083, EC 4.3.2.2). Catalysed by adenylosuccinate lyase: BWD162_007350.
3. AMP <=> ADP. ATP + AMP <=> 2 ADP (R00127, EC 2.7.4.3). Catalysed by adenylate kinase: BWD162_008220.
4. ADP <=> ATP. ATP + NDP <=> ADP + Nucleoside triphosphate (R00331, EC 2.7.4.6). Catalysed by nucleoside-diphosphate kinase: BWD162_003630.

## Further reactions
- Adenosine => Inosine. Adenosine + H2O <=> Inosine + Ammonia (R01560, EC 3.5.4.4). Catalysed by purine-nucleoside/S-methyl-5'-thioadenosine phosphorylase / adenosine deaminase: BWD162_009650.
- Inosine <=> Hypoxanthine. Inosine + Orthophosphate <=> Hypoxanthine + alpha-D-Ribose 1-phosphate (R01863, EC 2.4.2.1). Catalysed by purine-nucleoside/S-methyl-5'-thioadenosine phosphorylase / adenosine deaminase: BWD162_009650.
- Guanosine <=> Guanine. Guanosine + Orthophosphate <=> Guanine + alpha-D-Ribose 1-phosphate (R02147, EC 2.4.2.1). Catalysed by purine-nucleoside/S-methyl-5'-thioadenosine phosphorylase / adenosine deaminase: BWD162_009650.
- dGTP => Deoxyguanosine. dGTP + H2O <=> Deoxyguanosine + Triphosphate (R01856, EC 3.1.5.1). Catalysed by dGTPase: BWD162_007590.
- dGMP => Deoxyguanosine. dGMP + H2O <=> Deoxyguanosine + Orthophosphate (R01968, EC 3.1.3.89). Catalysed by 5'-nucleotidase: BWD162_003260.
- dGMP <=> dGDP. ATP + dGMP <=> ADP + dGDP (R02090, EC 2.7.4.8). Catalysed by guanylate kinase: BWD162_003490.
- CMP <=> CDP. ATP + CMP <=> ADP + CDP (R00512, EC 2.7.4.25). Catalysed by CMP/dCMP kinase: BWD162_015590.
- dUMP => dUDP. ATP + dUMP <=> ADP + dUDP (R02098, EC 2.7.4.9). Catalysed by dTMP kinase: BWD162_006110.
- dUMP => Deoxyuridine. dUMP + H2O <=> Deoxyuridine + Orthophosphate (R02102, EC 3.1.3.89). Catalysed by 5'-nucleotidase: BWD162_003260.
- dCMP => Deoxycytidine. dCMP + H2O <=> Deoxycytidine + Orthophosphate (R01664, EC 3.1.3.89). Catalysed by 5'-nucleotidase: BWD162_003260.
- dCMP <=> dCDP. ATP + dCMP <=> ADP + dCDP (R01665, EC 2.7.4.25). Catalysed by CMP/dCMP kinase: BWD162_015590.
- dCTP => dUTP. dCTP + H2O <=> dUTP + Ammonia (R02325, EC 3.5.4.13). Catalysed by dCTP deaminase: BWD162_000830.
- dTMP => Thymidine. dTMP + H2O <=> Thymidine + Orthophosphate (R01569, EC 3.1.3.89). Catalysed by 5'-nucleotidase: BWD162_003260.
- dTTP => dTMP. dTTP + H2O <=> dTMP + Diphosphate (R11323, EC 3.6.1.9, 3.6.1.-). Catalysed by nucleoside triphosphate diphosphatase: BWD162_004700; nucleoside triphosphate pyrophosphatase: BWD162_012810, BWD162_014760.
- Adenosine <=> Adenine. Adenosine + Orthophosphate <=> Adenine + alpha-D-Ribose 1-phosphate (R01561, EC 2.4.2.1). Catalysed by purine-nucleoside/S-methyl-5'-thioadenosine phosphorylase / adenosine deaminase: BWD162_009650.
- ATP => AMP. ATP + H2O <=> AMP + Diphosphate (R00087, EC 3.6.1.9). Catalysed by nucleoside triphosphate diphosphatase: BWD162_004700.
- GTP => GMP. GTP + H2O <=> GMP + Diphosphate (R00426, EC 3.6.1.9). Catalysed by nucleoside triphosphate diphosphatase: BWD162_004700.
- UTP => UMP. UTP + H2O <=> UMP + Diphosphate (R00662, EC 3.6.1.9, 3.6.1.-). Catalysed by nucleoside triphosphate diphosphatase: BWD162_004700; nucleoside triphosphate pyrophosphatase: BWD162_012810, BWD162_014760.
- CTP => CMP. CTP + H2O <=> CMP + Diphosphate (R00515, EC 3.6.1.9, 3.6.1.-). Catalysed by nucleoside triphosphate diphosphatase: BWD162_004700; nucleoside triphosphate pyrophosphatase: BWD162_012810, BWD162_014760.
- XTP => Xanthosine 5'-phosphate. XTP + H2O <=> Xanthosine 5'-phosphate + Diphosphate (R02720, EC 3.6.1.66). Catalysed by XTP/dITP diphosphohydrolase: BWD162_015250.
- dIDP <=> dITP. ATP + dIDP <=> ADP + dITP (R03530, EC 2.7.4.6). Catalysed by nucleoside-diphosphate kinase: BWD162_003630.
- dITP => 2'-Deoxyinosine 5'-phosphate. dITP + H2O <=> 2'-Deoxyinosine 5'-phosphate + Diphosphate (R03531, EC 3.6.1.66). Catalysed by XTP/dITP diphosphohydrolase: BWD162_015250.
- 2'-Deoxyinosine 5'-phosphate => Deoxyinosine. 2'-Deoxyinosine 5'-phosphate + H2O <=> Deoxyinosine + Orthophosphate (R12958, EC 3.1.3.89). Catalysed by 5'-nucleotidase: BWD162_003260.
- IDP <=> ITP. ATP + IDP <=> ADP + ITP (R00722, EC 2.7.4.6). Catalysed by nucleoside-diphosphate kinase: BWD162_003630.
- dAMP <=> dADP. ATP + dAMP <=> ADP + dADP (R01547, EC 2.7.4.3). Catalysed by adenylate kinase: BWD162_008220.
- dAMP => Deoxyadenosine. dAMP + H2O <=> Deoxyadenosine + Orthophosphate (R02088, EC 3.1.3.89). Catalysed by 5'-nucleotidase: BWD162_003260.

## Modules complete in this genome
- Adenine ribonucleotide biosynthesis, IMP => ADP,ATP (M00049)
- Guanine ribonucleotide biosynthesis, IMP => GDP,GTP (M00050)
- Pyrimidine ribonucleotide biosynthesis, UMP => UDP/UTP,CDP/CTP (M00052)
- Deoxyribonucleotide biosynthesis, ADP/GDP/CDP/UDP => dATP/dGTP/dCTP/dUTP (M00053)
- Pyrimidine deoxyribonucleotide biosynthesis, UDP => dTTP (M00938)
